# Cardiolipin Biosynthesis CL(16:1(9Z)/22:6(4Z,7Z,10Z,13Z,16Z,19Z)/20:4(5Z,8Z,11Z,14Z)/16:1(9Z)) (SMP0027908, PW028785)

Organism: Homo sapiens
Category: Metabolite Pathway / Metabolic

## Description
Cardiolipin (CL) is an important component of the inner mitochondrial membrane where it constitutes about 20% of the total lipid composition. It is essential for the optimal function of numerous enzymes that are involved in mitochondrial energy metabolism. (Wikipedia) Cardiolipin biosynthesis occurs mainly in the mitochondria, but there also exists an alternative synthesis route for CDP-diacylglycerol that takes place in the endoplasmic reticulum. This second route may supplement this pathway. All membrane-localized enzymes are coloured dark green in the image. First, dihydroxyacetone phosphate (or glycerone phosphate) from glycolysis is used by the cytosolic enzyme glycerol-3-phosphate dehydrogenase [NAD(+)] to synthesize sn-glycerol 3-phosphate. Second, the mitochondrial outer membrane enzyme glycerol-3-phosphate acyltransferase esterifies an acyl-group to the sn-1 position of sn-glycerol 3-phosphate to form 1-acyl-sn-glycerol 3-phosphate (lysophosphatidic acid or LPA). Third, the enzyme 1-acyl-sn-glycerol-3-phosphate acyltransferase converts LPA into phosphatidic acid (PA or 1,2-diacyl-sn-glycerol 3-phosphate) by esterifying an acyl-group to the sn-2 position of the glycerol backbone. PA is then transferred to the inner mitochondrial membrane to continue cardiolipin synthesis. Fourth, magnesium-dependent phosphatidate cytidylyltransferase catalyzes the conversion of PA into CDP-diacylglycerol. Fifth, CDP-diacylglycerol--glycerol-3-phosphate 3-phosphatidyltransferase synthesizes phosphatidylglycerophosphate (PGP). Sixth, phosphatidylglycerophosphatase and protein-tyrosine phosphatase dephosphorylates PGP to form phosphatidylglycerol (PG). Last, cardiolipin synthase catalyzes the synthesis of cardiolipin by transferring a phosphatidyl group from a second CDP-diacylglycerol to PG. It requires a divalent metal cation cofactor.

## Proteins
Phosphatidate cytidylyltransferase 2 (CDS2, O95674); Cardiolipin synthase (CRLS1, Q9UJA2); CDP-diacylglycerol--glycerol-3-phosphate 3-phosphatidyltransferase, mitochondrial (PGS1, Q32NB8); Glycerol-3-phosphate acyltransferase 1, mitochondrial (GPAM, Q9HCL2); Glycerol-3-phosphate dehydrogenase [NAD(+)], cytoplasmic (GPD1, P21695); Phosphatidylglycerophosphatase and protein-tyrosine phosphatase 1 (PTPMT1, Q8WUK0); 1-acyl-sn-glycerol-3-phosphate acyltransferase epsilon (AGPAT5, Q9NUQ2)

## Metabolites
CDP-DG(16:1(9Z)/22:6(4Z,7Z,10Z,13Z,16Z,19Z)); CDP-DG(20:4(5Z,8Z,11Z,14Z)/16:1(9Z)); CL(16:1(9Z)/22:6(4Z,7Z,10Z,13Z,16Z,19Z)/20:4(5Z,8Z,11Z,14Z)/16:1(9Z)); Coenzyme A; Cytidine monophosphate; Cytidine triphosphate; Dihydroxyacetone phosphate; Docosahexaenoyl-CoA; Glycerol 3-phosphate; Hydrogen Ion; LPA(16:1(9Z)/0:0); NAD; NADH; PA(16:1(9Z)/22:6(4Z,7Z,10Z,13Z,16Z,19Z)); PG(16:1(9Z)/22:6(4Z,7Z,10Z,13Z,16Z,19Z)); PGP(16:1(9Z)/22:6(4Z,7Z,10Z,13Z,16Z,19Z)); Palmitoleyl-CoA; Phosphate; Pyrophosphate; Water

## Steps
1. NADH + Dihydroxyacetone phosphate + Hydrogen Ion => NAD + Glycerol 3-phosphate; enzyme: Glycerol-3-phosphate dehydrogenase [NAD(+)], cytoplasmic (GPD1)
2. Palmitoleyl-CoA + Glycerol 3-phosphate => Coenzyme A + LPA(16:1(9Z)/0:0); enzyme: Glycerol-3-phosphate acyltransferase 1, mitochondrial (GPAM)
3. Docosahexaenoyl-CoA + LPA(16:1(9Z)/0:0) => Coenzyme A + PA(16:1(9Z)/22:6(4Z,7Z,10Z,13Z,16Z,19Z)); enzyme: 1-acyl-sn-glycerol-3-phosphate acyltransferase epsilon (AGPAT5)
4. PA(16:1(9Z)/22:6(4Z,7Z,10Z,13Z,16Z,19Z)) + Cytidine triphosphate => CDP-DG(16:1(9Z)/22:6(4Z,7Z,10Z,13Z,16Z,19Z)) + Pyrophosphate; enzyme: Phosphatidate cytidylyltransferase 2 (CDS2); EC 2.7.7.41
5. CDP-DG(16:1(9Z)/22:6(4Z,7Z,10Z,13Z,16Z,19Z)) + Glycerol 3-phosphate => PGP(16:1(9Z)/22:6(4Z,7Z,10Z,13Z,16Z,19Z)) + Cytidine monophosphate; enzyme: CDP-diacylglycerol--glycerol-3-phosphate 3-phosphatidyltransferase, mitochondrial (PGS1); EC 2.7.8.5
6. PGP(16:1(9Z)/22:6(4Z,7Z,10Z,13Z,16Z,19Z)) + Water => PG(16:1(9Z)/22:6(4Z,7Z,10Z,13Z,16Z,19Z)) + Phosphate; enzyme: Phosphatidylglycerophosphatase and protein-tyrosine phosphatase 1 (PTPMT1)
7. PG(16:1(9Z)/22:6(4Z,7Z,10Z,13Z,16Z,19Z)) + CDP-DG(20:4(5Z,8Z,11Z,14Z)/16:1(9Z)) => Cytidine monophosphate + CL(16:1(9Z)/22:6(4Z,7Z,10Z,13Z,16Z,19Z)/20:4(5Z,8Z,11Z,14Z)/16:1(9Z)); enzyme: Cardiolipin synthase (CRLS1)

## Linked pathways
Glycolysis via Dihydroxyacetone phosphate

## References
PMID 16678169, PMID 21173190, PMID 22409430, PMID 18238778, PMID 16460752, PMID 24549054, PMID 7772607, PMID 14702039, PMID 17974005